Mus musculus (SchroederLabWSU/ecMMU1868-TPS): Bile acid synthesis (part 3 of 4)
Organism: Mus musculus
469 reactions and 75 genes.

258. Oxysterol 7alpha-hydroxylase, EC 1.14.13.17
   H+ [endoplasmic_reticulum] + NADPH [endoplasmic_reticulum] + Oxygen [endoplasmic_reticulum] + 408.805 prot_Q3TA21 [cytoplasm] + 27-Hydroxycholesterol [endoplasmic_reticulum] -> H2O [endoplasmic_reticulum] + NADP+ [endoplasmic_reticulum] + 7Alpha,27-Dihydroxycholesterol [endoplasmic_reticulum]
   Genes: Cyp7b1
   MetaNetX MNXR102296

259. RE2814
   NAD+ [endoplasmic_reticulum] + 0.915963 prot_standard [cytoplasm] + 27-Hydroxycholesterol [endoplasmic_reticulum] -> H+ [endoplasmic_reticulum] + NADH [endoplasmic_reticulum] + 7Alpha-Hydroxycholest-4-En-3-One [endoplasmic_reticulum]
   MetaNetX MNXR103726

260. Cholest-5-ene-3beta,7alpha-diol:NAD+ 3-oxidoreductase Bile acid biosynthesis EC:1.1.1.181 (reversible)
   H+ [endoplasmic_reticulum] + NADPH [endoplasmic_reticulum] + 59.3856 prot_D3Z3X1 [cytoplasm] + 7Alpha-Hydroxycholest-4-En-3-One [endoplasmic_reticulum] -> NADP+ [endoplasmic_reticulum] + 25-Hydroxycholesterol [endoplasmic_reticulum]
   Genes: Hsd3b7
   MetaNetX MNXR105366

261. Hydroxy-delta-5-steroid dehydrogenase, 3 beta- and steroid delta-isomerase 7, EC 1.1.1.181
   NAD+ + 20-Hydroxycholesterol -> H+ + NADH + 7Alpha-Hydroxycholest-4-En-3-One  (endoplasmic_reticulum)
   Genes: Hsd3b8
   MetaNetX MNXR100731

262. GMP synthase, EC 6.3.5.2
   ATP + Ammonium + 351.489 prot_B2RRH9 + Xanthylic Acid -> AMP + Guanosine-5'-Monophosphate + 2 H+ + Diphosphate  (cytoplasm)
   Genes: Gmps
   Rhea 18301, 18302; KEGG R01230; MetaNetX MNXR100383

263. UDP-Glucuronosyltransferase (UGT) (hyocholic acid)
   Hyocholic acid; gamma-Muricholate [endoplasmic_reticulum] + 0.0117464 prot_Q3UEI8 [cytoplasm] + Uridine-5'-Diphosphate-Glucuronate [endoplasmic_reticulum] -> Hyocholic acid-24glucuronide, HCA-24G [endoplasmic_reticulum] + Uridine Diphosphate [endoplasmic_reticulum]
   Genes: Ugt2b35

264. UDP-Glucuronosyltransferase (UGT) (hyocholic acid)
   Hyocholic acid; gamma-Muricholate [endoplasmic_reticulum] + 0.0113713 prot_B7ZP03 [cytoplasm] + Uridine-5'-Diphosphate-Glucuronate [endoplasmic_reticulum] -> Hyocholic acid-24glucuronide, HCA-24G [endoplasmic_reticulum] + Uridine Diphosphate [endoplasmic_reticulum]
   Genes: Ugt2b36

265. UDP-Glucuronosyltransferase (UGT) (hyocholic acid)
   Hyocholic acid; gamma-Muricholate [endoplasmic_reticulum] + 0.0116328 prot_Q80X89 [cytoplasm] + Uridine-5'-Diphosphate-Glucuronate [endoplasmic_reticulum] -> Hyocholic acid-24glucuronide, HCA-24G [endoplasmic_reticulum] + Uridine Diphosphate [endoplasmic_reticulum]
   Genes: Ugt2a1

266. UDP-Glucuronosyltransferase (UGT) (hyocholic acid)
   Hyocholic acid; gamma-Muricholate [endoplasmic_reticulum] + 0.0118566 prot_Q8BWQ1 [cytoplasm] + Uridine-5'-Diphosphate-Glucuronate [endoplasmic_reticulum] -> Hyocholic acid-24glucuronide, HCA-24G [endoplasmic_reticulum] + Uridine Diphosphate [endoplasmic_reticulum]
   Genes: Ugt2a3

267. UDP-Glucuronosyltransferase (UGT) ER (hyocholic acid)
   Hyocholic acid; gamma-Muricholate [endoplasmic_reticulum] + 0.0118198 prot_Q91WH2 [cytoplasm] + Uridine-5'-Diphosphate-Glucuronate [endoplasmic_reticulum] -> Hyocholic acid-6glucuronide, HCA-6G [endoplasmic_reticulum] + Uridine Diphosphate [endoplasmic_reticulum]
   Genes: Ugt2b38

268. UDP-Glucuronosyltransferase (UGT) ER (hyocholic acid)
   Hyocholic acid; gamma-Muricholate [endoplasmic_reticulum] + 0.00972736 prot_E9PZ30 [cytoplasm] + Uridine-5'-Diphosphate-Glucuronate [endoplasmic_reticulum] -> Hyocholic acid-6glucuronide, HCA-6G [endoplasmic_reticulum] + Uridine Diphosphate [endoplasmic_reticulum]
   Genes: Ugt2b34

269. UDP-Glucuronosyltransferase (UGT) ER (hyocholic acid)
   Hyocholic acid; gamma-Muricholate [endoplasmic_reticulum] + 0.0117978 prot_Q8VCN3 [cytoplasm] + Uridine-5'-Diphosphate-Glucuronate [endoplasmic_reticulum] -> Hyocholic acid-6glucuronide, HCA-6G [endoplasmic_reticulum] + Uridine Diphosphate [endoplasmic_reticulum]
   Genes: Ugt2b37

270. UDP-Glucuronosyltransferase (UGT) ER (hyocholic acid)
   Hyocholic acid; gamma-Muricholate [endoplasmic_reticulum] + 0.0118091 prot_Q8K169 [cytoplasm] + Uridine-5'-Diphosphate-Glucuronate [endoplasmic_reticulum] -> Hyocholic acid-6glucuronide, HCA-6G [endoplasmic_reticulum] + Uridine Diphosphate [endoplasmic_reticulum]
   Genes: Ugt2b5

271. UDP-Glucuronosyltransferase (UGT) ER (hyocholic acid)
   Hyocholic acid; gamma-Muricholate [endoplasmic_reticulum] + 0.0113713 prot_B7ZP03 [cytoplasm] + Uridine-5'-Diphosphate-Glucuronate [endoplasmic_reticulum] -> Hyocholic acid-6glucuronide, HCA-6G [endoplasmic_reticulum] + Uridine Diphosphate [endoplasmic_reticulum]
   Genes: Ugt2b36

272. UDP-Glucuronosyltransferase (UGT) ER (hyocholic acid)
   Hyocholic acid; gamma-Muricholate [endoplasmic_reticulum] + 0.0117464 prot_Q3UEI8 [cytoplasm] + Uridine-5'-Diphosphate-Glucuronate [endoplasmic_reticulum] -> Hyocholic acid-6glucuronide, HCA-6G [endoplasmic_reticulum] + Uridine Diphosphate [endoplasmic_reticulum]
   Genes: Ugt2b35

273. UDP-Glucuronosyltransferase (UGT) ER (hyocholic acid)
   Hyocholic acid; gamma-Muricholate [endoplasmic_reticulum] + 0.01167 prot_Q8R084 [cytoplasm] + Uridine-5'-Diphosphate-Glucuronate [endoplasmic_reticulum] -> Hyocholic acid-6glucuronide, HCA-6G [endoplasmic_reticulum] + Uridine Diphosphate [endoplasmic_reticulum]
   Genes: Ugt2b1

274. UDP-Glucuronosyltransferase (UGT) (hyodeoxycholic acid)
   Hyodesoxycholic Acid [endoplasmic_reticulum] + 0.0116948 prot_P70691 [cytoplasm] + Uridine-5'-Diphosphate-Glucuronate [endoplasmic_reticulum] -> H+ [endoplasmic_reticulum] + Hyodeoxycholic acid-24glucuronide, HDCA-24G [endoplasmic_reticulum] + Uridine Diphosphate [endoplasmic_reticulum]
   Genes: Ugt1a2

275. UDP-Glucuronosyltransferase (UGT) (hyodeoxycholic acid)
   Hyodesoxycholic Acid [endoplasmic_reticulum] + 0.0116328 prot_Q80X89 [cytoplasm] + Uridine-5'-Diphosphate-Glucuronate [endoplasmic_reticulum] -> H+ [endoplasmic_reticulum] + Hyodeoxycholic acid-24glucuronide, HDCA-24G [endoplasmic_reticulum] + Uridine Diphosphate [endoplasmic_reticulum]
   Genes: Ugt2a1

276. UDP-Glucuronosyltransferase (UGT) (hyodeoxycholic acid)
   Hyodesoxycholic Acid [endoplasmic_reticulum] + 0.0118566 prot_Q8BWQ1 [cytoplasm] + Uridine-5'-Diphosphate-Glucuronate [endoplasmic_reticulum] -> H+ [endoplasmic_reticulum] + Hyodeoxycholic acid-24glucuronide, HDCA-24G [endoplasmic_reticulum] + Uridine Diphosphate [endoplasmic_reticulum]
   Genes: Ugt2a3

277. UDP-Glucuronosyltransferase (UGT) ER (hyodeoxycholic acid)
   Hyodesoxycholic Acid [endoplasmic_reticulum] + 0.0118198 prot_Q91WH2 [cytoplasm] + Uridine-5'-Diphosphate-Glucuronate [endoplasmic_reticulum] -> H+ [endoplasmic_reticulum] + Hyodeoxycholic acid-6glucuronide, HDCA-6G [endoplasmic_reticulum] + Uridine Diphosphate [endoplasmic_reticulum]
   Genes: Ugt2b38

278. UDP-Glucuronosyltransferase (UGT) ER (hyodeoxycholic acid)
   Hyodesoxycholic Acid [endoplasmic_reticulum] + 0.00972736 prot_E9PZ30 [cytoplasm] + Uridine-5'-Diphosphate-Glucuronate [endoplasmic_reticulum] -> H+ [endoplasmic_reticulum] + Hyodeoxycholic acid-6glucuronide, HDCA-6G [endoplasmic_reticulum] + Uridine Diphosphate [endoplasmic_reticulum]
   Genes: Ugt2b34

279. UDP-Glucuronosyltransferase (UGT) ER (hyodeoxycholic acid)
   Hyodesoxycholic Acid [endoplasmic_reticulum] + 0.0117978 prot_Q8VCN3 [cytoplasm] + Uridine-5'-Diphosphate-Glucuronate [endoplasmic_reticulum] -> H+ [endoplasmic_reticulum] + Hyodeoxycholic acid-6glucuronide, HDCA-6G [endoplasmic_reticulum] + Uridine Diphosphate [endoplasmic_reticulum]
   Genes: Ugt2b37

280. UDP-Glucuronosyltransferase (UGT) ER (hyodeoxycholic acid)
   Hyodesoxycholic Acid [endoplasmic_reticulum] + 0.0118091 prot_Q8K169 [cytoplasm] + Uridine-5'-Diphosphate-Glucuronate [endoplasmic_reticulum] -> H+ [endoplasmic_reticulum] + Hyodeoxycholic acid-6glucuronide, HDCA-6G [endoplasmic_reticulum] + Uridine Diphosphate [endoplasmic_reticulum]
   Genes: Ugt2b5

281. UDP-Glucuronosyltransferase (UGT) ER (hyodeoxycholic acid)
   Hyodesoxycholic Acid [endoplasmic_reticulum] + 0.0113713 prot_B7ZP03 [cytoplasm] + Uridine-5'-Diphosphate-Glucuronate [endoplasmic_reticulum] -> H+ [endoplasmic_reticulum] + Hyodeoxycholic acid-6glucuronide, HDCA-6G [endoplasmic_reticulum] + Uridine Diphosphate [endoplasmic_reticulum]
   Genes: Ugt2b36

282. UDP-Glucuronosyltransferase (UGT) ER (hyodeoxycholic acid)
   Hyodesoxycholic Acid [endoplasmic_reticulum] + 0.0117464 prot_Q3UEI8 [cytoplasm] + Uridine-5'-Diphosphate-Glucuronate [endoplasmic_reticulum] -> H+ [endoplasmic_reticulum] + Hyodeoxycholic acid-6glucuronide, HDCA-6G [endoplasmic_reticulum] + Uridine Diphosphate [endoplasmic_reticulum]
   Genes: Ugt2b35

283. UDP-Glucuronosyltransferase (UGT) ER (hyodeoxycholic acid)
   Hyodesoxycholic Acid [endoplasmic_reticulum] + 0.01167 prot_Q8R084 [cytoplasm] + Uridine-5'-Diphosphate-Glucuronate [endoplasmic_reticulum] -> H+ [endoplasmic_reticulum] + Hyodeoxycholic acid-6glucuronide, HDCA-6G [endoplasmic_reticulum] + Uridine Diphosphate [endoplasmic_reticulum]
   Genes: Ugt2b1

284. UDP-Glucuronosyltransferase (UGT) ER (hyodeoxycholic acid)
   Hyodesoxycholic Acid [endoplasmic_reticulum] + 0.0116328 prot_Q80X89 [cytoplasm] + Uridine-5'-Diphosphate-Glucuronate [endoplasmic_reticulum] -> H+ [endoplasmic_reticulum] + Hyodeoxycholic acid-6glucuronide, HDCA-6G [endoplasmic_reticulum] + Uridine Diphosphate [endoplasmic_reticulum]
   Genes: Ugt2a1

285. UDP-Glucuronosyltransferase (UGT) ER (hyodeoxycholic acid)
   Hyodesoxycholic Acid [endoplasmic_reticulum] + 0.0118566 prot_Q8BWQ1 [cytoplasm] + Uridine-5'-Diphosphate-Glucuronate [endoplasmic_reticulum] -> H+ [endoplasmic_reticulum] + Hyodeoxycholic acid-6glucuronide, HDCA-6G [endoplasmic_reticulum] + Uridine Diphosphate [endoplasmic_reticulum]
   Genes: Ugt2a3

286. Alpha-Methylacyl Coenzyme A Racemase
   (25R)-3Alpha,7Alpha,12Alpha-Trihydroxy-5Beta-Cholestan-26-Oyl Coenzyme A [mitochondrion] + 0.190221 prot_O09174 [cytoplasm] -> (25S)-3Alpha,7Alpha,12Alpha-Trihydroxy-5Beta-Cholestan-26-Oyl Coenzyme A [mitochondrion]
   Genes: Amacr

287. Acyl Coenzyme A Oxidase
   (25S)-3Alpha,7Alpha,12Alpha-Trihydroxy-5Beta-Cholestan-26-Oyl Coenzyme A [mitochondrion] + Oxygen [mitochondrion] + 1.31516 prot_A0A0J9YVH1 [cytoplasm] -> 3Alpha,7Alpha,12Alpha-Trihydroxy-5Beta-Cholest-24-Enoyl Coenzyme A [mitochondrion] + Hydrogen Peroxide [mitochondrion]
   Genes: Acox3

288. Acyl Coenzyme A Oxidase
   (25S)-3Alpha,7Alpha,12Alpha-Trihydroxy-5Beta-Cholestan-26-Oyl Coenzyme A [mitochondrion] + Oxygen [mitochondrion] + 5.60607 prot_A2A848 [cytoplasm] -> 3Alpha,7Alpha,12Alpha-Trihydroxy-5Beta-Cholest-24-Enoyl Coenzyme A [mitochondrion] + Hydrogen Peroxide [mitochondrion]
   Genes: Acox1

289. Propanoyl Coenzyme A C-Acyltransferase
   3A,7A,12A-Trihydroxy-5B-24-Oxocholestanoyl Coenzyme A [mitochondrion] + CoA [mitochondrion] + 0.0135787 prot_Q8VCH0 [cytoplasm] -> Choloyl Coenzyme A [mitochondrion] + Propanoyl Coenzyme A [mitochondrion]
   Genes: Acaa1b

290. Palmitoyl Coenzyme A Hydrolase
   Choloyl Coenzyme A [mitochondrion] + H2O [mitochondrion] + 0.154952 prot_Q6P2K2 [cytoplasm] -> Cholate [mitochondrion] + CoA [mitochondrion] + H+ [mitochondrion]
   Genes: Acot2
   MetaNetX MNXR103558

291. Palmitoyl Coenzyme A Hydrolase (reversible)
   Cholate [mitochondrion] + CoA [mitochondrion] + H+ [mitochondrion] + 0.154952 prot_Q6P2K2 [cytoplasm] -> Choloyl Coenzyme A [mitochondrion] + H2O [mitochondrion]
   Genes: Acot2
   MetaNetX MNXR103558

292. Palmitoyl Coenzyme A Hydrolase
   Choloyl Coenzyme A [mitochondrion] + H2O [mitochondrion] + 0.0101073 prot_G8DXH6 [cytoplasm] -> Cholate [mitochondrion] + CoA [mitochondrion] + H+ [mitochondrion]
   Genes: Acot7
   MetaNetX MNXR103558

293. Palmitoyl Coenzyme A Hydrolase (reversible)
   Cholate [mitochondrion] + CoA [mitochondrion] + H+ [mitochondrion] + 374.769 prot_G8DXH6 [cytoplasm] -> Choloyl Coenzyme A [mitochondrion] + H2O [mitochondrion]
   Genes: Acot7
   MetaNetX MNXR103558

294. Palmitoyl Coenzyme A Hydrolase
   H2O [mitochondrion] + Propanoyl Coenzyme A [mitochondrion] + 0.154952 prot_Q6P2K2 [cytoplasm] -> CoA [mitochondrion] + H+ [mitochondrion] + Propionate [mitochondrion]
   Genes: Acot2
   MetaNetX MNXR103712

295. Palmitoyl Coenzyme A Hydrolase
   H2O [mitochondrion] + Propanoyl Coenzyme A [mitochondrion] + 0.0101073 prot_G8DXH6 [cytoplasm] -> CoA [mitochondrion] + H+ [mitochondrion] + Propionate [mitochondrion]
   Genes: Acot7
   MetaNetX MNXR103712

296. Propanoyl Coenzyme A C-Acyltransferase
   3A,7A,12A-Trihydroxy-5B-24-Oxocholestanoyl Coenzyme A [mitochondrion] + CoA [mitochondrion] + 1.10972 prot_P32020 [cytoplasm] -> Choloyl Coenzyme A [mitochondrion] + Propanoyl Coenzyme A [mitochondrion]
   Genes: Scp2

297. Propanoyl Coenzyme A C-Acyltransferase
   3A,7A,12A-Trihydroxy-5B-24-Oxocholestanoyl Coenzyme A [mitochondrion] + CoA [mitochondrion] + 12.2455 prot_Q6PER8 [cytoplasm] -> Choloyl Coenzyme A [mitochondrion] + Propanoyl Coenzyme A [mitochondrion]
   Genes: Myo5b

298. Cholesterol 24-Hydroxylase
   Cholesterol + H+ + NADPH + Oxygen + 143.47 prot_Q9WVK8 -> H2O + NADP+ + (24S)-24-Hydroxycholesterol  (cytoplasm)
   Genes: Cyp46a1

299. 24-Hydroxycholesterol 7Alpha-Hydroxylase
   H+ + NADPH + Oxygen + 0.467894 prot_Q544S6 + (24S)-24-Hydroxycholesterol -> H2O + NADP+ + (24S)-7Alpha,24-Dihydroxycholesterol  (cytoplasm)
   Genes: Cyp39a1

300. Cholest-5-Ene-3Beta, 7Alpha-Diol 3Beta-Dehydrogenase
   NAD+ + 59.3856 prot_D3Z3X1 + (24S)-7Alpha,24-Dihydroxycholesterol -> 7Alpha,24-Dihydroxycholest-4-En-3-One + H+ + NADH  (cytoplasm)
   Genes: Hsd3b7

301. 7Alpha-Hydroxycholest-4-En-3-One 12Alpha-Hydroxylase
   7Alpha,24-Dihydroxycholest-4-En-3-One + H+ + NADPH + Oxygen + 4.97963 prot_O88962 -> 4-Cholesten-7',12',24-Triol-3-One + H2O + NADP+  (cytoplasm)
   Genes: Cyp8b1

302. Delta4-3-Oxosteroid 5Beta-Reductase
   4-Cholesten-7',12',24-Triol-3-One + H+ + NADPH + 5.75463 prot_Q8VCX1 -> 7Alpha,24-Dihydroxy-5Beta-Cholestan-3-One + NADP+  (cytoplasm)
   Genes: Akr1d1

303. 3Alpha-Hydroxysteroid 3-Dehydrogenase (Si-Specific)
   7Alpha,24-Dihydroxy-5Beta-Cholestan-3-One + H+ + NADPH + 197.483 prot_A0A1Y7VNR7 -> 5Beta-Cholestan-3Alpha,7Alpha,12Alpha,24(S)-Tetrol + NADP+  (cytoplasm)
   Genes: Akr1c6

304. Delta4-3-Oxosteroid 5Beta-Reductase
   7Alpha,24-Dihydroxycholest-4-En-3-One + H+ + NADPH + 5.75463 prot_Q8VCX1 -> 7Alpha,24Alpha-Dihydroxy-5Beta-Cholestan-3-One + NADP+  (cytoplasm)
   Genes: Akr1d1

305. 3Alpha-Hydroxysteroid 3-Dehydrogenase (Si-Specific)
   7Alpha,24Alpha-Dihydroxy-5Beta-Cholestan-3-One + H+ + NADPH + 197.483 prot_A0A1Y7VNR7 -> 5Beta-Cholestane-3Alpha,7Alpha,24-Triol + NADP+  (cytoplasm)
   Genes: Akr1c6

306. Cholestanetriol 26-Monooxygenase
   5Beta-Cholestan-3Alpha,7Alpha,12Alpha,24(S)-Tetrol [mitochondrion] + H+ [mitochondrion] + NADPH [mitochondrion] + 0.5 Oxygen [mitochondrion] + 2.73962 prot_Q99LX3 [cytoplasm] -> 5Beta-Cholestan-3Alpha,7Alpha,12Alpha,24(S),27-Pentol [mitochondrion] + H2O [mitochondrion] + NADP+ [mitochondrion]
   Genes: Cyp27a1

307. Cholestanetriol 26-Monooxygenase
   5Beta-Cholestan-3Alpha,7Alpha,12Alpha,24(S),27-Pentol [mitochondrion] + NADP+ [mitochondrion] + 3.82869 prot_Q99LX3 [cytoplasm] -> 3Alpha,7Alpha,12Alpha,24-Tetrahydroxy-5Beta-Cholestan-26-Al [mitochondrion] + H+ [mitochondrion] + NADPH [mitochondrion]
   Genes: Cyp27a1

308. Cholestanetriol 26-Monooxygenase
   3Alpha,7Alpha,12Alpha,24-Tetrahydroxy-5Beta-Cholestan-26-Al [mitochondrion] + NADPH [mitochondrion] + Oxygen [mitochondrion] + 2.73962 prot_Q99LX3 [cytoplasm] -> H2O [mitochondrion] + NADP+ [mitochondrion] + 3Alpha,7Alpha,12Alpha-Trihydroxy-5Beta-Cholestanoate [mitochondrion]
   Genes: Cyp27a1

309. RE2626M (reversible)
   2 H+ [mitochondrion] + NADPH [mitochondrion] + 2.73962 prot_Q99LX3 [cytoplasm] + 3Alpha,7Alpha,12Alpha-Trihydroxy-5Beta-Cholestanoate [mitochondrion] -> 3Alpha,7Alpha,12Alpha-Trihydroxy-5Beta-Cholestan-27-Al [mitochondrion] + H2O [mitochondrion] + NADP+ [mitochondrion]
   Genes: Cyp27a1

310. Cholestanetriol 26-Monooxygenase
   3Alpha,7Alpha,12Alpha-Trihydroxy-5Beta-Cholestan-27-Al [mitochondrion] + H2O [mitochondrion] + 1.50753 prot_Q99LX3 [cytoplasm] -> 5Beta-Cholestane-3Alpha,7Alpha,12Alpha,27,27-Pentaol [mitochondrion]
   Genes: Cyp27a1

311. Cholestanetriol 26-Monooxygenase (reversible)
   5Beta-Cholestane-3Alpha,7Alpha,12Alpha,27,27-Pentaol [mitochondrion] + 1.50753 prot_Q99LX3 [cytoplasm] -> 3Alpha,7Alpha,12Alpha-Trihydroxy-5Beta-Cholestan-27-Al [mitochondrion] + H2O [mitochondrion]
   Genes: Cyp27a1

312. RE2625M (reversible)
   3Alpha,7Alpha,12Alpha-Trihydroxy-5Beta-Cholestan-27-Al [mitochondrion] + H+ [mitochondrion] + NADH [mitochondrion] + 1.50753 prot_Q99LX3 [cytoplasm] -> NAD+ [mitochondrion] + 5Beta-Cholestane-3Alpha,7Alpha,12Alpha,26-Tetrol [mitochondrion]
   Genes: Cyp27a1

313. 5-beta-cholestane-3-alpha,7-alpha,12-alpha-triol 27-hydroxylase
   NADP+ [mitochondrion] + 3.82869 prot_Q99LX3 [cytoplasm] + 5Beta-Cholestane-3Alpha,7Alpha,12Alpha,26-Tetrol [mitochondrion] -> H+ [mitochondrion] + NADPH [mitochondrion] + 3Alpha,7Alpha,12Alpha-Trihydroxy-5Beta-Cholestan-26-Al [mitochondrion]
   Genes: Cyp27a1
   MetaNetX MNXR102265

314. 5-beta-cholestane-3-alpha,7-alpha,12-alpha-triol 27-hydroxylase, EC 1.14.13.15
   NADPH [mitochondrion] + Oxygen [mitochondrion] + 2.73962 prot_Q99LX3 [cytoplasm] + 3Alpha,7Alpha,12Alpha-Trihydroxy-5Beta-Cholestan-26-Al [mitochondrion] -> H2O [mitochondrion] + NADP+ [mitochondrion] + 3Alpha,7Alpha,12Alpha-Trihydroxy-5Beta-Cholestanoate [mitochondrion]
   Genes: Cyp27a1
   MetaNetX MNXR102266

315. Aldehyde Dehydrogenase (NAD+)
   2 H+ [mitochondrion] + NADH [mitochondrion] + 0.30661 prot_A0A0G2JF60 [cytoplasm] + 3Alpha,7Alpha,12Alpha-Trihydroxy-5Beta-Cholestanoate [mitochondrion] -> 3Alpha,7Alpha,12Alpha-Trihydroxy-5Beta-Cholestan-27-Al [mitochondrion] + H2O [mitochondrion] + NAD+ [mitochondrion]
   Genes: Aldh2

316. RE2626M
   3Alpha,7Alpha,12Alpha-Trihydroxy-5Beta-Cholestan-27-Al [mitochondrion] + H2O [mitochondrion] + NADP+ [mitochondrion] + 3.82869 prot_Q99LX3 [cytoplasm] -> 2 H+ [mitochondrion] + NADPH [mitochondrion] + 3Alpha,7Alpha,12Alpha-Trihydroxy-5Beta-Cholestanoate [mitochondrion]
   Genes: Cyp27a1

317. Aldehyde Dehydrogenase (NAD+)
   2 H+ [mitochondrion] + NADH [mitochondrion] + 0.236844 prot_Q9CZS1 [cytoplasm] + 3Alpha,7Alpha,12Alpha-Trihydroxy-5Beta-Cholestanoate [mitochondrion] -> 3Alpha,7Alpha,12Alpha-Trihydroxy-5Beta-Cholestan-27-Al [mitochondrion] + H2O [mitochondrion] + NAD+ [mitochondrion]
   Genes: Aldh1b1

318. Aldehyde Dehydrogenase (NAD+)
   2 H+ [mitochondrion] + NADH [mitochondrion] + 0.0135648 prot_E9Q1G1 [cytoplasm] + 3Alpha,7Alpha,12Alpha-Trihydroxy-5Beta-Cholestanoate [mitochondrion] -> 3Alpha,7Alpha,12Alpha-Trihydroxy-5Beta-Cholestan-27-Al [mitochondrion] + H2O [mitochondrion] + NAD+ [mitochondrion]
   Genes: Aldh7a1

319. RE2625M
   NAD+ [mitochondrion] + 3.38176 prot_Q99LX3 [cytoplasm] + 5Beta-Cholestane-3Alpha,7Alpha,12Alpha,26-Tetrol [mitochondrion] -> 3Alpha,7Alpha,12Alpha-Trihydroxy-5Beta-Cholestan-27-Al [mitochondrion] + H+ [mitochondrion] + NADH [mitochondrion]
   Genes: Cyp27a1

320. RE3251
   H+ [mitochondrion] + NADPH [mitochondrion] + Oxygen [mitochondrion] + 2.73962 prot_Q99LX3 [cytoplasm] + 5Beta-Cholestane-3Alpha,7Alpha,12Alpha,26-Tetrol [mitochondrion] -> 5Beta-Cholestane-3Alpha,7Alpha,12Alpha,27,27-Pentaol [mitochondrion] + H2O [mitochondrion] + NADP+ [mitochondrion]
   Genes: Cyp27a1
   MetaNetX MNXR103851

321. Cholestanetriol 26-Monooxygenase
   5Beta-Cholestane-3Alpha,7Alpha,24-Triol [mitochondrion] + H+ [mitochondrion] + NADPH [mitochondrion] + Oxygen [mitochondrion] + 2.73962 prot_Q99LX3 [cytoplasm] -> 5Beta-Cholestane-3Alpha,7Alpha,24,26-Tetrol [mitochondrion] + H2O [mitochondrion] + NADP+ [mitochondrion]
   Genes: Cyp27a1

322. Cholestanetriol 26-Monooxygenase
   5Beta-Cholestane-3Alpha,7Alpha,24,26-Tetrol [mitochondrion] + H+ [mitochondrion] + NADPH [mitochondrion] + Oxygen [mitochondrion] + 2.73962 prot_Q99LX3 [cytoplasm] -> 3Alpha,7Alpha,24-Trihydroxy-5Beta-Cholestan-26-Al [mitochondrion] + 2 H2O [mitochondrion] + NADP+ [mitochondrion]
   Genes: Cyp27a1

323. Cholestanetriol 26-Monooxygenase
   3Alpha,7Alpha,24-Trihydroxy-5Beta-Cholestan-26-Al [mitochondrion] + NADPH [mitochondrion] + Oxygen [mitochondrion] + 2.73962 prot_Q99LX3 [cytoplasm] -> 3,7,24THCA [mitochondrion] + H2O [mitochondrion] + NADP+ [mitochondrion]
   Genes: Cyp27a1

324. Cholate Coenzyme A Ligase
   TetraHCA + ATP + CoA + Oxygen + 91.7931 prot_Q4LDG0 -> 25(R)Tetrahca Coenzyme A + AMP + H2O + Diphosphate  (cytoplasm)
   Genes: Slc27a5

325. Cholate Coenzyme A Ligase
   TetraHCA + ATP + CoA + Oxygen + 5.5421 prot_O35488 -> 25(R)Tetrahca Coenzyme A + AMP + H2O + Diphosphate  (cytoplasm)
   Genes: Slc27a2

326. Cholate Coenzyme A Ligase
   3,7,24THCA + ATP + CoA + H+ + Hydroxide Ion + 14.914 prot_Q4LDG0 -> 3,7,24Thca Coenzyme A + AMP + H2O + Diphosphate  (cytoplasm)
   Genes: Slc27a5

327. Cholate Coenzyme A Ligase
   3,7,24THCA + ATP + CoA + H+ + Hydroxide Ion + 5.5421 prot_O35488 -> 3,7,24Thca Coenzyme A + AMP + H2O + Diphosphate  (cytoplasm)
   Genes: Slc27a2

328. Alpha-Methylacyl Coenzyme A Racemase
   25(R)Tetrahca Coenzyme A [peroxisome] + 0.190221 prot_O09174 [cytoplasm] -> (24R,25R)-3Alpha,7Alpha,12Alpha,24-Tetrahydroxy-5Beta-Cholestan-26-Oyl Coenzyme A [peroxisome]
   Genes: Amacr

329. Hydroxysteroid (17-beta) dehydrogenase 4 Bile acid biosynthesis EC:1.1.1.35
   (24R,25R)-3Alpha,7Alpha,12Alpha,24-Tetrahydroxy-5Beta-Cholestan-26-Oyl Coenzyme A [peroxisome] + NAD+ [peroxisome] + 0.112645 prot_P51660 [cytoplasm] -> 3A,7A,12A-Trihydroxy-5B-24-Oxocholestanoyl Coenzyme A [peroxisome] + H+ [peroxisome] + NADH [peroxisome]
   Genes: Hsd17b4
   MetaNetX MNXR105376

330. Peroxisomal thiolase 2, EC 2.3.1.176
   3A,7A,12A-Trihydroxy-5B-24-Oxocholestanoyl Coenzyme A [peroxisome] + CoA [peroxisome] + 1.10972 prot_P32020 [cytoplasm] -> Choloyl Coenzyme A [peroxisome] + Propanoyl Coenzyme A [peroxisome]
   Genes: Scp2
   MetaNetX MNXR104297

331. Bile acid Coenzyme A: amino acid N-acyltransferase, EC 2.3.1.65
   Choloyl Coenzyme A [peroxisome] + Glycine [peroxisome] + 0.145091 prot_Q91X34 [cytoplasm] -> CoA [peroxisome] + Glycocholate [peroxisome]
   Genes: Baat
   MetaNetX MNXR96202

332. Bile acid Coenzyme A: amino acid N-acyltransferase, EC 2.3.1.65
   Choloyl Coenzyme A [peroxisome] + 0.145091 prot_Q91X34 [cytoplasm] + Taurine [peroxisome] -> CoA [peroxisome] + Taurocholic acid [peroxisome]
   Genes: Baat
   MetaNetX MNXR96203

333. Palmitoyl Coenzyme A Hydrolase
   Choloyl Coenzyme A [peroxisome] + H2O [peroxisome] + 0.0369985 prot_G3UXJ8 [cytoplasm] -> Cholate [peroxisome] + CoA [peroxisome] + H+ [peroxisome]
   Genes: Acot8
   MetaNetX MNXR103558

334. Palmitoyl Coenzyme A Hydrolase (reversible)
   Cholate [peroxisome] + CoA [peroxisome] + H+ [peroxisome] + 339.433 prot_G3UXJ8 [cytoplasm] -> Choloyl Coenzyme A [peroxisome] + H2O [peroxisome]
   Genes: Acot8
   MetaNetX MNXR103558

335. Palmitoyl Coenzyme A Hydrolase
   Choloyl Coenzyme A [peroxisome] + H2O [peroxisome] + 0.0567167 prot_A0A1Y7VK62 [cytoplasm] -> Cholate [peroxisome] + CoA [peroxisome] + H+ [peroxisome]
   Genes: Acot4
   MetaNetX MNXR103558

336. Palmitoyl Coenzyme A Hydrolase (reversible)
   Cholate [peroxisome] + CoA [peroxisome] + H+ [peroxisome] + 4.54664 prot_A0A1Y7VK62 [cytoplasm] -> Choloyl Coenzyme A [peroxisome] + H2O [peroxisome]
   Genes: Acot4
   MetaNetX MNXR103558

337. Palmitoyl Coenzyme A Hydrolase
   Choloyl Coenzyme A [peroxisome] + H2O [peroxisome] + 0.145091 prot_Q91X34 [cytoplasm] -> Cholate [peroxisome] + CoA [peroxisome] + H+ [peroxisome]
   Genes: Baat
   MetaNetX MNXR103558

338. Palmitoyl Coenzyme A Hydrolase (reversible)
   Cholate [peroxisome] + CoA [peroxisome] + H+ [peroxisome] + 0.145091 prot_Q91X34 [cytoplasm] -> Choloyl Coenzyme A [peroxisome] + H2O [peroxisome]
   Genes: Baat
   MetaNetX MNXR103558

339. Propanoyl Coenzyme A:Acetyl Coenzyme A C-Acyltransferase Bile Acid Biosynthesis
   Chenodeoxycholoyl Coenzyme A [peroxisome] + 4 Hydrogen atom [peroxisome] + Propanoyl Coenzyme A [peroxisome] + 0.311026 prot_A0A0G2JER1 [cytoplasm] + 2.90399 prot_Q3UKH3 [cytoplasm] -> CoA [peroxisome] + 3Alpha,7Alpha-Dihydroxy-5Beta-Cholestanoyl Coenzyme A [peroxisome] + H2O [peroxisome]
   Genes: Acaa2 and Hadhb

340. Alpha-methylacyl-CoA racemase (reductase)
   3Alpha,7Alpha-Dihydroxy-5Beta-Cholestanoyl Coenzyme A [peroxisome] + 0.5 Oxygen [peroxisome] + 0.190221 prot_O09174 [cytoplasm] -> 3Alpha,7Alpha-Dihydroxy-5Beta-Cholest-24-Enoyl Coenzyme A [peroxisome] + H2O [peroxisome]
   Genes: Amacr
   MetaNetX MNXR95798

341. Acyl-Coenzyme A oxidase 2, branched chain
   3Alpha,7Alpha-Dihydroxy-5Beta-Cholest-24-Enoyl Coenzyme A [peroxisome] + FADH2 [peroxisome] + 0.5 Oxygen [peroxisome] + 154.412 prot_E9Q5T5 [cytoplasm] -> FAD [peroxisome] + 3Alpha,7Alpha,24-Trihydroxy-5Beta-Cholestanoyl Coenzyme A [peroxisome]
   Genes: Acox2
   MetaNetX MNXR95389

342. Hydroxysteroid (17-Beta) Dehydrogenase 4
   2 H+ [peroxisome] + 2 NADPH [peroxisome] + Oxygen [peroxisome] + 0.112645 prot_P51660 [cytoplasm] + 3Alpha,7Alpha,24-Trihydroxy-5Beta-Cholestanoyl Coenzyme A [peroxisome] -> 3Alpha,7Alpha-Dihydroxy-5Beta-Cholest-24-Enoyl Coenzyme A [peroxisome] + 3 H2O [peroxisome] + 2 NADP+ [peroxisome]
   Genes: Hsd17b4

343. 3Alpha, 7Alpha, 12Alpha-Trihydroxy-5Beta-Cholest-24-Enoyl Coenzyme A Hydratase
   3Alpha,7Alpha-Dihydroxy-5Beta-Cholest-24-Enoyl Coenzyme A [peroxisome] + H2O [peroxisome] + 0.112645 prot_P51660 [cytoplasm] -> 3Alpha,7Alpha,24-Trihydroxy-5Beta-Cholestanoyl Coenzyme A [peroxisome]
   Genes: Hsd17b4

344. Peroxisomal Thiolase 2
   3 CO2 [peroxisome] + 8 CoA [peroxisome] + 7 3Alpha,7Alpha-Dihydroxy-5Beta-Cholest-24-Enoyl Coenzyme A [peroxisome] + 2 H2O [peroxisome] + 1.10972 prot_P32020 [cytoplasm] -> 7 Chenodeoxyglycocholoyl Coenzyme A [peroxisome] + 8 Propanoyl Coenzyme A [peroxisome]
   Genes: Scp2

345. Bile acid Coenzyme A: amino acid N-acyltransferase, EC 2.3.1.65
   Chenodeoxyglycocholoyl Coenzyme A [peroxisome] + Glycine [peroxisome] + 0.145091 prot_Q91X34 [cytoplasm] -> CoA [peroxisome] + Glycochenodeoxycholate [peroxisome]
   Genes: Baat
   MetaNetX MNXR96204

346. Propanoyl Coenzyme A:Acetyl Coenzyme A C-Acyltransferase Bile Acid Biosynthesis
   Chenodeoxycholoyl Coenzyme A [peroxisome] + 4 Hydrogen atom [peroxisome] + Propanoyl Coenzyme A [peroxisome] + 0.00138272 prot_A0A0G2JER1 [cytoplasm] + 0.0135787 prot_Q8VCH0 [cytoplasm] -> CoA [peroxisome] + 3Alpha,7Alpha-Dihydroxy-5Beta-Cholestanoyl Coenzyme A [peroxisome] + H2O [peroxisome]
   Genes: Hadhb and Acaa1b

347. Peroxisomal thiolase 2
   CoA [peroxisome] + 3Alpha,7Alpha-Dihydroxy-5Beta-Cholestanoyl Coenzyme A [peroxisome] + Oxygen [peroxisome] + 1.10972 prot_P32020 [cytoplasm] -> Chenodeoxycholoyl Coenzyme A [peroxisome] + H2O [peroxisome] + Propanoyl Coenzyme A [peroxisome]
   Genes: Scp2
   MetaNetX MNXR103560

348. Bile acid Coenzyme A: amino acid N-acyltransferase
   Chenodeoxycholoyl Coenzyme A [peroxisome] + Glycine [peroxisome] + 0.145091 prot_Q91X34 [cytoplasm] -> CoA [peroxisome] + Glycochenodeoxycholate [peroxisome]
   Genes: Baat
   MetaNetX MNXR96206

349. Bile acid Coenzyme A: amino acid N-acyltransferase, EC 2.3.1.65
   Chenodeoxycholoyl Coenzyme A [peroxisome] + 0.145091 prot_Q91X34 [cytoplasm] + Taurine [peroxisome] -> CoA [peroxisome] + Taurochenodeoxycholate [peroxisome]
   Genes: Baat
   Rhea 49784, 49785; KEGG R08745; MetaNetX MNXR96207

350. Bile acid Coenzyme A: amino acid N-acyltransferase (reversible), EC 2.3.1.65
   CoA [peroxisome] + 0.145091 prot_Q91X34 [cytoplasm] + Taurochenodeoxycholate [peroxisome] -> Chenodeoxycholoyl Coenzyme A [peroxisome] + Taurine [peroxisome]
   Genes: Baat
   Rhea 49784, 49785; KEGG R08745; MetaNetX MNXR96207

351. Bile Acid-CoA:Amino Acid N-Acyltransferase
   Lithocholate [peroxisome] + ATP [peroxisome] + 0.145091 prot_Q91X34 [cytoplasm] + Taurine [peroxisome] -> Taurolithocholate [peroxisome] + AMP [peroxisome] + H+ [peroxisome] + Diphosphate [peroxisome]
   Genes: Baat

352. Alpha-Methylacyl Coenzyme A Racemase
   3,7,24Thca Coenzyme A [peroxisome] + 0.190221 prot_O09174 [cytoplasm] -> 3Alpha,7Alpha,24-Trihydroxy-5Beta-Cholestanoyl Coenzyme A [peroxisome]
   Genes: Amacr

353. Cholestanetriol 26-Monooxygenase
   Cholesterol [mitochondrion] + H+ [mitochondrion] + NADPH [mitochondrion] + Oxygen [mitochondrion] + 2.73962 prot_Q99LX3 [cytoplasm] -> 27-Hydroxycholesterol [mitochondrion] + H2O [mitochondrion] + NADP+ [mitochondrion]
   Genes: Cyp27a1

354. 25/26-Hydroxycholesterol 7Alpha-Hydroxylase
   27-Hydroxycholesterol + H+ + NADPH + Oxygen + 408.805 prot_Q3TA21 -> H2O + NADP+ + 7Alpha,27-Dihydroxycholesterol  (cytoplasm)
   Genes: Cyp7b1

355. Cholest-5-Ene-3Beta, 7Alpha-Diol 3Beta-Dehydrogenase
   NAD+ + 59.3856 prot_D3Z3X1 + 7Alpha,27-Dihydroxycholesterol -> 7Alpha,26-Dihydroxycholest-4-En-3-One + H+ + NADH  (cytoplasm)
   Genes: Hsd3b7

356. 7Alpha-Hydroxycholest-4-En-3-One 12Alpha-Hydroxylase
   7Alpha,26-Dihydroxycholest-4-En-3-One + H+ + NADPH + Oxygen + 4.97963 prot_O88962 -> 7Alpha,12Alpha,26-Trihydroxycholest-4-En-3-One + H2O + NADP+  (cytoplasm)
   Genes: Cyp8b1

357. Delta4-3-Oxosteroid 5Beta-Reductase
   7Alpha,12Alpha,26-Trihydroxycholest-4-En-3-One + H+ + NADPH + 5.75463 prot_Q8VCX1 -> 5Beta-Cholestan-7Alpha,12Alpha,27-Triol-3-One + NADP+  (cytoplasm)
   Genes: Akr1d1

358. 3Alpha-Hydroxysteroid 3-Dehydrogenase (Si-Specific)
   5Beta-Cholestan-7Alpha,12Alpha,27-Triol-3-One + H+ + NADPH + 197.483 prot_A0A1Y7VNR7 -> NADP+ + 5Beta-Cholestane-3Alpha,7Alpha,12Alpha,26-Tetrol  (cytoplasm)
   Genes: Akr1c6

359. Delta4-3-Oxosteroid 5Beta-Reductase
   7Alpha,26-Dihydroxycholest-4-En-3-One + H+ + NADPH + 5.75463 prot_Q8VCX1 -> 7Alpha,26-Dihydroxy-5Beta-Cholestan-3-One + NADP+  (cytoplasm)
   Genes: Akr1d1

360. 3Alpha-Hydroxysteroid 3-Dehydrogenase (Si-Specific)
   7Alpha,26-Dihydroxy-5Beta-Cholestan-3-One + H+ + NADPH + 197.483 prot_A0A1Y7VNR7 -> NADP+ + 5Beta-Cholestane-3Alpha,7Alpha,26-Triol  (cytoplasm)
   Genes: Akr1c6

361. Cholesterol 25-Hydroxylase
   Cholesterol [endoplasmic_reticulum] + H+ [endoplasmic_reticulum] + NADPH [endoplasmic_reticulum] + Oxygen [endoplasmic_reticulum] + 23.9878 prot_Q9Z0F5 [cytoplasm] -> 20-Hydroxycholesterol [endoplasmic_reticulum] + H2O [endoplasmic_reticulum] + NADP+ [endoplasmic_reticulum]
   Genes: Ch25h

362. 3Beta-Hydroxy-Delta5-Steroid Dehydrogenase
   20-Hydroxycholesterol [endoplasmic_reticulum] + NAD+ [endoplasmic_reticulum] + 0.00238451 prot_O35469 [cytoplasm] -> H+ [endoplasmic_reticulum] + NADH [endoplasmic_reticulum] + 7Alpha-Hydroxycholest-4-En-3-One [endoplasmic_reticulum]
   Genes: Hsd3b6

363. 3Beta-Hydroxy-Delta5-Steroid Dehydrogenase
   20-Hydroxycholesterol [endoplasmic_reticulum] + NAD+ [endoplasmic_reticulum] + 0.00238934 prot_P24815 [cytoplasm] -> H+ [endoplasmic_reticulum] + NADH [endoplasmic_reticulum] + 7Alpha-Hydroxycholest-4-En-3-One [endoplasmic_reticulum]
   Genes: Hsd3b1